AGORA2 Streptococcus pneumoniae SP9 BS68: Purine catabolism
Organism: Streptococcus pneumoniae SP9 BS68
7 reactions and 6 genes.

reaction | equation | compartment | EC | gene rule | PMID
5AIZCDC: 5aizc decarboxylase | 5-amino-1-(5-phospho-D-ribosyl)imidazole-4-carboxylate + H+ -> 5-amino-1-(5-phospho-D-ribosyl)imidazole + CO2 | cytosol | 4.1.1.21 | (CGSSP9BS68_RS20075 and CGSSP9BS68_RS20080) or CGSSP9BS68_RS20080 or CGSSP9BS68_RS20075 | -
PUNP2: Purine-Nucleoside Phosphorylase (Deoxyadenosine) | 2-deoxyadenosine + phosphate <-> 2-Deoxy-D-ribose 1-phosphate + Adenine | cytosol | 2.4.2.1 | CGSSP9BS68_RS15150 or CGSSP9BS68_RS15155 | -
PUNP4: Purine-Nucleoside Phosphorylase (Deoxyguanosine) | Deoxyguanosine + phosphate <-> 2-Deoxy-D-ribose 1-phosphate + Guanine | cytosol | 2.4.2.1, 2.4.2.4 | CGSSP9BS68_RS15155 or CGSSP9BS68_RS15150 | -
PUNP6: Purine-Nucleoside Phosphorylase (Deoxyinosine) | Deoxyinosine + phosphate <-> 2-Deoxy-D-ribose 1-phosphate + Hypoxanthine | cytosol | 2.4.2.1, 2.4.2.4 | CGSSP9BS68_RS15155 or CGSSP9BS68_RS15150 | -
PUNP5: Purine-Nucleoside Phosphorylase (Inosine) | Inosine + phosphate <-> Hypoxanthine + alpha-D-Ribose 1-phosphate | cytosol | 2.4.2.1, 2.4.2.15 | CGSSP9BS68_RS15155 or CGSSP9BS68_RS15150 | -
PUNP3: Purine-Nucleoside Phosphorylase (Guanosine) | Guanosine + phosphate <-> Guanine + alpha-D-Ribose 1-phosphate | cytosol | 2.4.2.1, 2.4.2.15 | CGSSP9BS68_RS15150 or CGSSP9BS68_RS15155 | -
XPPT: xanthine phosphoribosyltransferase | 5-Phospho-alpha-D-ribose 1-diphosphate + Xanthine -> Diphosphate + Xanthosine 5-phosphate | cytosol | 2.4.2.22, 2.4.2.8 | CGSSP9BS68_RS18990 or CGSSP9BS68_RS18105 | -